One subsystem of S_parasanguinis (behzadk/ParaGEM), a genome-scale metabolic model of an organism or community that the file does not name: 8 reactions and 10 genes.
The model file names no subsystems; reactions are grouped by the subsystem or pathway that their identifiers have in BiGG, VMH, KEGG or MetaCyc, so a group may be only a fragment of its pathway.

reaction | equation | compartment | EC | gene rule | PMID
Acetate kinase | Acetate + ATP <=> Acetyl phosphate + ADP | cytosol | 2.7.2.15 | AEH56694_1 | - Closed in the default model.
Phosphotransacetylase | Acetyl-CoA + Phosphate <=> Acetyl phosphate + Coenzyme A | cytosol | 2.3.1.8 | AEH55485_1 | -
D-Lactaldehyde NAD+ oxidoreductase (glutathione-formylating) | Reduced glutathione + D-Lactaldehyde + Nicotinamide adenine dinucleotide <=> H+ + (R)-S-Lactoylglutathione + Nicotinamide adenine dinucleotide - reduced | cytosol | - | - | -
Pyruvate formate lyase | Coenzyme A + Pyruvate => Acetyl-CoA + Formate | cytosol | 2.3.1.54 | AEH56254_1 or (AEH56009_1 and AEH56254_1) or (AEH56741_1 and AEH56747_1) | -
Acetaldehyde dehydrogenase (acetylating) | Acetaldehyde + Coenzyme A + Nicotinamide adenine dinucleotide <=> Acetyl-CoA + H+ + Nicotinamide adenine dinucleotide - reduced | cytosol | 1.2.1.10 | AEH56560_1 | -
Pyruvate Oxidase (2) | H+ + H2O + 1.5 O2 + Phosphate + Pyruvate => Acetyl phosphate + CO2 + 2 Hydrogen peroxide | cytosol | - | AEH56225_1 | -
Alcohol dehydrogenase  reverse rxn  acetaldehyde   ethanol | Acetaldehyde + H+ + Nicotinamide adenine dinucleotide - reduced => Ethanol + Nicotinamide adenine dinucleotide | cytosol | 1.1.1.71 | AEH56991_1 | -
Alcohol dehydrogenase (ethanol) | Ethanol + Nicotinamide adenine dinucleotide <=> Acetaldehyde + H+ + Nicotinamide adenine dinucleotide - reduced | cytosol | 1.1.1.71 | AEH55604_1 or AEH56991_1 | -

Genes: AEH56560_1, AEH56694_1, AEH56991_1, AEH55604_1, AEH56254_1, AEH56009_1, AEH56741_1, AEH56747_1, AEH56225_1, AEH55485_1

Subsystem: Pyruvate metabolism